MegaModel for ASV00044;seqs=695095;samples=947 from 1 members (ModelSEED/MicrobiomeNotebooks): Anaplerotic Reactions
Organism: Ruminococcus sp. 5_1_39BFAA
3 reactions and 3 genes.
The model file names no subsystems; reactions are grouped by the subsystem or pathway that their identifiers have in BiGG, VMH, KEGG or MetaCyc, so a group may be only a fragment of its pathway.

- L-malate + Nicotinamide adenine dinucleotide phosphate -> Carbon dioxide + Nicotinamide adenine dinucleotide phosphate - reduced + Pyruvate in the cytosol. Malic Enzyme (NADP) (EC 1.1.1.40), encoded by 457412.4.peg.1755.
- Water + Diphosphate -> proton + 2 hydrogenphosphate in the cytosol. Inorganic Diphosphatase (EC 3.6.1.1), encoded by 457412.4.peg.3254.
- ATP + Oxaloacetate -> ADP + Carbon dioxide + Phosphoenolpyruvate in the cytosol. phosphoenolpyruvate carboxykinase (EC 4.1.1.49), encoded by 457412.4.602_20.peg.

Genes: 457412.4.peg.1755, 457412.4.peg.3254, 457412.4.602_20.peg